Nucleotides and nucleic acids in an organism or community that the file does not name
Subsystem of SRR9222396.asm1 (Gibbons-Lab/2021_microbiome_course_data), a genome-scale metabolic model of an organism or community that the file does not name. It holds 4 reactions and 4 genes.
The model file names no subsystems; reactions are grouped by the subsystem or pathway that their identifiers have in BiGG, VMH, KEGG or MetaCyc, so a group may be only a fragment of its pathway.

1. Deoxycytidine kinase (ADADir), EC 2.7.1.145, 2.7.1.213, 2.7.1.74
   ATP + Deoxycytidine → ADP + DCMP + H+  (cytosol)
   Genes: k141_204_29
   Rhea 46040, 46041; KEGG R01666; MetaNetX MNXR95433

2. Phosphoribosylformylglycinamidine synthase (PRFGS_1), EC 6.3.5.3
   ATP + N2-Formyl-N1-(5-phospho-D-ribosyl)glycinamide + L-Glutamine + H2O → ADP + 2-(Formamido)-N1-(5-phospho-D-ribosyl)acetamidine + L-Glutamate + 2 H+ + Phosphate  (cytosol)
   Genes: k141_71_25 or (k141_162_46 and k141_71_25)
   Rhea 17129, 17130; MetaNetX MNXR138721

3. Phosphoribosylaminoimidazole synthetase (PRAIS_1), EC 6.3.3.1
   ATP + 2-(Formamido)-N1-(5-phospho-D-ribosyl)acetamidine → ADP + 5-amino-1-(5-phospho-D-ribosyl)imidazole + H+ + Phosphate  (cytosol)
   Genes: k141_71_21
   Rhea 23032, 23033; MetaNetX MNXR138720

4. Uricase (URIC), EC 1.7.3.3
   2 H2O + O2 + Urate → Allantoin + CO2 + Hydrogen peroxide  (cytosol)
   Rhea 30651, 30652; MetaNetX MNXR105159